protein (wtscott31/megasphaera-mjr8396c-gem): guanine and guanosine salvage II
Organism: an organism or community that the file does not name
15 reactions and 4 genes.

1. Adenosine ribohydrolase (rxn00927_c0), EC 3.2.2.1
   H2O + Adenosine => Adenine + D-Ribose  (cytosol)
   Genes: WP_003810132.1 or WP_117836906.1

2. Xanthosine ribohydrolase (rxn01545_c0), EC 3.2.2.1
   H2O + Xanthosine <=> D-Ribose + XAN  (cytosol)
   Genes: WP_003810132.1 or WP_117836906.1

3. N-D-ribosylpurine ribohydrolase (rxn01683_c0), EC 3.2.2.1
   H2O + Nebularine <=> D-Ribose + Purine  (cytosol)
   Genes: WP_003810132.1 or WP_117836906.1

4. N-D-ribosylpurine ribohydrolase (rxn15319_c0), EC 3.2.2.1
   H2O + Nebularine <=> Purine + beta-D-Ribofuranose  (cytosol)
   Genes: WP_003810132.1 or WP_117836906.1

5. Adenosine ribohydrolase (rxn15162_c0), EC 3.2.2.1
   H2O + Adenosine <=> Adenine + beta-D-Ribofuranose  (cytosol)
   Genes: WP_003810132.1 or WP_117836906.1

6. AMP:diphosphate phospho-D-ribosyltransferase (rxn00139_c0), EC 2.4.2.7
   PRPP + Adenine => PPi + H+ + AMP  (cytosol)
   Genes: WP_003809278.1

7. Guanosine ribohydrolase (rxn15229_c0), EC 3.2.2.1
   H2O + Guanosine <=> Guanine + beta-D-Ribofuranose  (cytosol)
   Genes: WP_003810132.1 or WP_117836906.1

8. GMP:diphosphate 5-phospho-alpha-D-ribosyltransferase (rxn00915_c0), EC 2.4.2.22
   PRPP + Guanine => PPi + H+ + GMP  (cytosol)
   Genes: WP_003809278.1

9. Inosine ribohydrolase (rxn15248_c0), EC 3.2.2.1
   H2O + Inosine <=> HYXN + beta-D-Ribofuranose  (cytosol)
   Genes: WP_003810132.1 or WP_117836906.1

10. Xanthosine ribohydrolase (rxn15307_c0), EC 3.2.2.1
   H2O + Xanthosine <=> XAN + beta-D-Ribofuranose  (cytosol)
   Genes: WP_003810132.1 or WP_117836906.1

11. XMP:pyrophosphate phosphoribosyltransferase (rxn01544_c0), EC 2.4.2.22
   PRPP + XAN => PPi + H+ + XMP  (cytosol)
   Genes: WP_003809512.1

12. N-Ribosylnicotinamide ribohydrolase (rxn00942_c0), EC 3.2.2.1
   H2O + N-Ribosylnicotinamide => H+ + D-Ribose + Nicotinamide  (cytosol)
   Genes: WP_003810132.1 or WP_117836906.1

13. Guanosine ribohydrolase (rxn01226_c0), EC 3.2.2.1
   H2O + Guanosine => D-Ribose + Guanine  (cytosol)
   Genes: WP_003810132.1 or WP_117836906.1

14. Inosine ribohydrolase (rxn01299_c0), EC 3.2.2.1
   H2O + Inosine => D-Ribose + HYXN  (cytosol)
   Genes: WP_003810132.1 or WP_117836906.1

15. N-ribosylnicotinamide ribohydrolase (rxn15165_c0), EC 3.2.2.1
   H2O + N-Ribosylnicotinamide => H+ + Nicotinamide + beta-D-Ribofuranose  (cytosol)
   Genes: WP_003810132.1 or WP_117836906.1